One subsystem of 28080.85 (emmamglass/PATHGENN), a genome-scale metabolic model of Campylobacter upsaliensis: 6 reactions and 5 genes.
The model file names no subsystems; reactions are grouped by the subsystem or pathway that their identifiers have in BiGG, VMH, KEGG or MetaCyc, so a group may be only a fragment of its pathway.
The model names genes by KEGG entries, such as cux:CUP3940_0777. These are probably homologs, not this organism's own genes.

1. 2-Methylisocitrate Dehydratase, EC 4.2.1.99
   cis-2-Methylaconitate + H2O <=> Methylisocitrate  (cytosol)
   Genes: cux:CUP3940_0777

2. 1-Aminocyclopropane-1-Carboxylate Deaminase, EC 3.5.99.7, 4.1.99.4-
   1-Aminocyclopropane-1-carboxylate + H2O <=> NH3 + 2-Oxobutyrate  (cytosol)
   Genes: cux:CUP3940_0260

3. ATP:propanoate phosphotransferase, EC 2.7.2.1, 2.7.2.15
   Propionate + ATP <=> ADP + Propionyl phosphate  (cytosol)
   Genes: cux:CUP3940_0852

4. PTAALT-RXN, EC 2.3.1.-, 2.3.1.222, 2.3.1.8
   Propionyl-CoA + Phosphate <=> Propionyl phosphate + CoA  (cytosol)
   Genes: cux:CUP3940_0851

5. ATP:propanoate adenyltransferase, EC 6.2.1.1, 6.2.1.17
   ATP + Propionate => Propionyladenylate + PPi  (cytosol)
   Genes: cux:CUP3940_1272

6. Propionyladenylate:Coa Propionyltransferase, EC 6.2.1.1, 6.2.1.17
   CoA + Propionyladenylate <=> AMP + H+ + Propionyl-CoA  (cytosol)
   Genes: cux:CUP3940_1272

Subsystem: Propanoate metabolism